EMBL GEMs Ruminococcus gnavus AGR2154: Energy Metabolism
Organism: Ruminococcus gnavus AGR2154
4 reactions and 3 genes.
The model file names no subsystems; reactions are grouped by the subsystem or pathway that their identifiers have in BiGG, VMH, KEGG or MetaCyc, so a group may be only a fragment of its pathway.

1. Quinon:iron(III) oxidoreductase
   2 Fe3+ [extracellular space] + Ubiquinol [cytosol] -> 2 Fe2+ [extracellular space] + 2 H+ [extracellular space] + Ubiquinone [cytosol]

2. NADH dehydrogenase
   3 H+ [cytosol] + NADH [cytosol] + Ubiquinone [cytosol] -> NAD+ [cytosol] + 2 H+ [extracellular space] + Ubiquinol [cytosol]
   Genes: WP_024853831.1 or WP_024853832.1

3. Ferredoxin NADH linked hydrogenase
   3 H+ + NADH + Ferredoxin (reduced form 4:2) -> 2 H2 + NAD+ + Ferredoxin (oxidized form 4:2)  (cytosol)
   Genes: WP_022038408.1 and WP_024853831.1 and WP_024853832.1

4. Ferredoxin NADPH linked hydrogenase
   2 H2 + NADP+ + Ferredoxin (oxidized form 4:2) <-> 3 H+ + NADPH + Ferredoxin (reduced form 4:2)  (cytosol)

Genes: WP_022038408.1, WP_024853831.1, WP_024853832.1